Benzoate degradation in Pseudomonas aeruginosa DK2
Subsystem of AGORA2 Pseudomonas aeruginosa DK2, a genome-scale metabolic model of Pseudomonas aeruginosa DK2, version 2.01. It holds 14 reactions and 21 genes.
Reactions are grouped by the subsystem they have in other AGORA2 strains.

1. 2-Oxo-2,5-dihydrofuran-5-acetate delta3-delat2-isomerase (25K5O2AI), EC 5.3.3.4
   Muconolactone <-> 5-Oxo-4,5-dihydrofuran-2-acetate  (cytoplasm)
   Genes: PADK2_RS12760
   MetaNetX MNXR3657

2. 3-oxoadipate enol-lactone hydrolase (OXOAEL), EC 3.1.1.24
   5-Oxo-4,5-dihydrofuran-2-acetate + Water -> 3-Oxoadipate + proton  (cytoplasm)
   Genes: PADK2_RS01150 or PADK2_RS02430
   MetaNetX MNXR4008

3. protocatechuate 3,4-dioxygenase (34DCCBR), EC 1.13.11.3
   Protocatechuate + O2 -> 3-Carboxy-cis,cis-muconate + 2 proton  (cytoplasm)
   Genes: PADK2_RS00785 or PADK2_RS00780
   MetaNetX MNXR4119

4. 2-Carboxy-2,5-dihydro-5-oxofuran-2-acetate lyase (decyclizing) (PCAB), EC 5.5.1.2
   2-Carboxy-2,5-dihydro-5-oxofuran-2-acetate <-> 3-Carboxy-cis,cis-muconate + proton  (cytoplasm)
   Genes: PADK2_RS01145 or PADK2_RS06850 or WP_003118111.1
   MetaNetX MNXR3655

5. benzoate 1,2-dioxygenase (BZ12DOX), EC 1.14.12.10
   benzoate + proton + Nicotinamide adenine dinucleotide - reduced + O2 -> cis-1,2-dihydroxycyclohexa-3,5-diene-1-carboxylate + Nicotinamide adenine dinucleotide  (cytoplasm)
   Genes: PADK2_RS12715 or PADK2_RS12735 or PADK2_RS12710
   MetaNetX MNXR986

6. 1,2-dihydrodihydroxybenzoate dehydrogenase (BZDIOLDH), EC 1.3.1.25
   cis-1,2-dihydroxycyclohexa-3,5-diene-1-carboxylate + Nicotinamide adenine dinucleotide -> Catechol + Carbon dioxide + proton + Nicotinamide adenine dinucleotide - reduced  (cytoplasm)
   Genes: PADK2_RS12725
   MetaNetX MNXR989

7. catechol 1,2-dioxygenase (CATDOX), EC 1.13.11.1
   Catechol + O2 -> cis,cis-Muconate + proton  (cytoplasm)
   Genes: PADK2_RS12765 or WP_003089863.1 or PADK2_RS12765 or WP_003089863.1
   MetaNetX MNXR1048

8. muconate cycloisomerase (MUCCYCI), EC 5.5.1.1
   cis,cis-Muconate + proton <-> mucolactone  (cytoplasm)
   Genes: WP_003120080.1 or PADK2_RS12755
   MetaNetX MNXR3656

9. Benzoate 1,2-dioxygenase, NADP (BZ12DOXy), EC 1.14.12.10
   benzoate + proton + Nicotinamide adenine dinucleotide phosphate - reduced + O2 -> cis-1,2-dihydroxycyclohexa-3,5-diene-1-carboxylate + Nicotinamide adenine dinucleotide phosphate  (cytoplasm)
   Genes: PADK2_RS12715 or PADK2_RS12735 or PADK2_RS12710
   MetaNetX MNXR16233

10. 4-Carboxy-2-hydroxymuconate semialdehyde Hydrolase (CHMSAH)
   4-Carboxy-2-hydroxymuconate semialdehyde + Water <-> 4-Carboxy-2-oxo-4-pentenoate + Formate + proton  (cytoplasm)
   Genes: PADK2_RS09935

11. 4-carboxymuconolactone decarboxylase (CMLDC), EC 4.1.1.44
   2-Carboxy-2,5-dihydro-5-oxofuran-2-acetate + proton -> 5-Oxo-4,5-dihydrofuran-2-acetate + Carbon dioxide  (cytoplasm)
   Genes: PADK2_RS01155 or PADK2_RS23310 or WP_003084072.1 or WP_003117980.1
   MetaNetX MNXR228

12. catechol:oxygen 1,2-oxidoreductase (CTCHLOOR)
   3-Chlorocatechol + O2 <-> 2-Chloro-cis,cis-muconate + 2 proton  (cytoplasm)
   Genes: PADK2_RS12765 or WP_003089863.1

13. catechol:oxygen 1,2-oxidoreductase (CTCHLOR)
   O2 + 3,4,6-Trichlorocatechol <-> 2 proton + 2,3,5-Trichloro-cis,cis-muconate  (cytoplasm)
   Genes: PADK2_RS12765 or WP_003089863.1

14. catechol 1,2-dioxygenase (CTCLDO)
   4-Chlorocatechol + O2 <-> 3-Chloro-cis,cis-muconate + 2 proton  (cytoplasm)
   Genes: WP_003089863.1 or PADK2_RS12765

Genes: PADK2_RS12760, PADK2_RS00785, PADK2_RS00780, PADK2_RS12715, PADK2_RS12735, PADK2_RS12710, PADK2_RS12725, PADK2_RS12765, WP_003089863.1, PADK2_RS09935, PADK2_RS01155, PADK2_RS23310, WP_003084072.1, WP_003117980.1, WP_003120080.1, PADK2_RS12755, PADK2_RS01150, PADK2_RS02430, PADK2_RS01145, PADK2_RS06850, WP_003118111.1